Nucleotide interconversion in Bifidobacterium breve CECT 7263
Subsystem of AGORA2 Bifidobacterium breve CECT 7263, a genome-scale metabolic model of Bifidobacterium breve CECT 7263, version 2.01. It holds 48 reactions and 39 genes.

- AMP + ATP <=> 2 ADP in the cytosol. Adenylate Kinase (EC 2.7.4.3), encoded by 1036735.3.352_17.peg.
- AMP + dTTP <=> ADP + dTDP in the cytosol. adenylate kinase (dTTP), encoded by 1036735.3.352_17.peg.
- AMP + GTP <=> ADP + GDP in the cytosol. Adentylate Kinase (GTP) (EC 2.7.4.10, 2.7.4.4), encoded by 1036735.3.352_17.peg.
- ATP => 3,5-cyclic AMP(1-) + Diphosphate in the cytosol. Adenylate Cyclase (EC 4.6.1.1), encoded by (CECT7263_RS03185 or WP_003831436.1) or (WP_003831436.1 or CECT7263_RS03185).
- ADPribose + Water => AMP + 2 proton + alpha-D-Ribose 5-phosphate in the cytosol. ADPribose Diphosphatase (EC 3.6.1.13), encoded by CECT7263_RS06585 or CECT7263_RS05310 or CECT7263_RS05335 or WP_003828931.1 or WP_003830579.1.
- L-aspartate + GTP + IMP => N6-(1,2-Dicarboxyethyl)-AMP + GDP + 2 proton + hydrogenphosphate in the cytosol. Adenylosuccinate Synthase (EC 6.3.4.4), encoded by 1036735.3.1202.peg.
- Water + adenosine 3,5-bismonophosphate(4-) => AMP + hydrogenphosphate in the cytosol. 3, 5-Bisphosphate Nucleotidase (EC 3.1.3.7, 3.1.3.97), no gene assigned.
- ATP + dGMP <=> ADP + dGDP in the cytosol. Deoxyguanylate Kinase (dGMP:ATP) (EC 2.7.4.12, 2.7.4.13, 2.7.4.8), encoded by (CECT7263_RS02965 or WP_003832605.1) or (CECT7263_RS02965 or WP_003832605.1).
- AMP + dGTP <=> ADP + dGDP in the cytosol. adenylate kinase (dGTP), encoded by 1036735.3.352_17.peg.
- Water + IMP + Nicotinamide adenine dinucleotide => proton + Nicotinamide adenine dinucleotide - reduced + Xanthosine 5-phosphate in the cytosol. IMP Dehydrogenase (EC 1.1.1.205), encoded by 1036735.3.776_19.peg.
- ATP + L-glutamine + Water + Xanthosine 5-phosphate => AMP + L-glutamate + GMP + 2 proton + Diphosphate in the cytosol. GMP Synthase (EC 6.3.5.2), encoded by 1036735.3.1368_17.peg or 1036735.3.633_17.peg.
- ATP + GMP <=> ADP + GDP in the cytosol. Guanylate Kinase (GMP:ATP) (EC 2.7.4.8), encoded by (CECT7263_RS02965 or WP_003832605.1) or (CECT7263_RS02965 or WP_003832605.1).
- dATP + GMP <=> dADP + GDP in the cytosol. guanylate kinase (GMPdATP) (EC 2.7.4.8), encoded by CECT7263_RS02965 or WP_003832605.1.
- AMP + dATP <=> ADP + dADP in the cytosol. adenylate kinase (dATP), encoded by 1036735.3.352_17.peg.
- ATP + dAMP(2-) <=> ADP + dADP in the cytosol. ATP:AMP Phosphotransferase Ec:2.7.4.11, encoded by WP_003829904.1 or CECT7263_RS06975.
- GMP + Water => Guanosine + hydrogenphosphate in the cytosol. 5-Nucleotidase (GMP) (EC 3.1.3.5), encoded by CECT7263_RS06875.
- Guanosine + Water => Guanine + D-ribose in the cytosol. Guanosine ribohydrolase (EC 3.2.2.1), encoded by CECT7263_RS00540 or CECT7263_RS05120.
- Guanosine + Water + proton <=> Ammonium + xanthosine in the cytosol. Guanosine Aminohydrolase (EC 3.5.4.15), encoded by CECT7263_RS05815 or WP_003831800.1.
- Water + xanthosine => D-ribose + Xanthine in the cytosol. Xanthosine hydrolase (EC 3.2.2.8), encoded by CECT7263_RS05120 or CECT7263_RS00540.
- Water + Xanthosine 5-phosphate => hydrogenphosphate + xanthosine in the cytosol. 5-Nucleotidase (XMP) (EC 3.1.3.5), encoded by CECT7263_RS06875.
- Water + Inosine => Hypoxanthine + D-ribose in the cytosol. Inosine hydrolase (EC 3.2.2.8), encoded by CECT7263_RS00540 or CECT7263_RS05120.
- ATP + Nucleoside phosphate <=> ADP + Nucleoside diphosphate in the cytosol. ATP:nucleoside-phosphate phosphotransferase, encoded by CECT7263_RS02965 or WP_003832605.1.
- dAMP(2-) + Water => 2-deoxyadenosine + hydrogenphosphate in the cytosol. 5-Nucleotidase (dAMP) (EC 3.1.3.5, 3.1.3.89), encoded by CECT7263_RS06875.
- AMP + Water => Adenosine + hydrogenphosphate in the cytosol. 5-Nucleotidase (AMP) (EC 3.1.3.5), encoded by CECT7263_RS06875.
- Adenosine + ATP => ADP + AMP + proton in the cytosol. Adenosine Kinase (EC 2.7.1.20, 2.7.1.74), encoded by WP_032739349.1 or CECT7263_RS05355.
- dGMP + Water => Deoxyguanosine + hydrogenphosphate in the cytosol. 5-Nucleotidase (dGMP) (EC 3.1.3.5, 3.1.3.89), encoded by CECT7263_RS06875.
- ADP + Reduced thioredoxin => dADP + Water + Oxidized thioredoxin in the cytosol. Ribonucleoside-Diphosphate Reductase (ADP) (EC 1.17.4.1), encoded by CECT7263_RS01635 and CECT7263_RS01630 and CECT7263_RS01640.
- GDP + Reduced thioredoxin => dGDP + Water + Oxidized thioredoxin in the cytosol. Ribonucleoside-Diphosphate Reductase (GDP) (EC 1.17.4.1), encoded by CECT7263_RS01640 and CECT7263_RS01630 and CECT7263_RS01635.
- Reduced thioredoxin + UDP => dUDP + Water + Oxidized thioredoxin in the cytosol. Ribonucleoside-Diphosphate Reductase (UDP) (EC 1.17.4.1), encoded by CECT7263_RS01635 and CECT7263_RS01640 and CECT7263_RS01630.
- AMP + dUTP <=> ADP + dUDP in the cytosol. adenylate kinase (dUTP), encoded by 1036735.3.352_17.peg.
- ATP + dUMP <=> ADP + dUDP in the cytosol. ATP:dUMP Phosphotransferase (EC 3.2.1.18), encoded by (CECT7263_RS02965 or WP_003832605.1) or WP_003828045.1.
- ATP + Reduced thioredoxin => dATP + Water + Oxidized thioredoxin in the cytosol. ribonucleoside-triphosphate reductase (ATP) (EC 1.17.4.2), encoded by CECT7263_RS04170.
- GTP + Reduced thioredoxin => dGTP + Water + Oxidized thioredoxin in the cytosol. ribonucleoside-triphosphate reductase (GTP) (EC 1.17.4.2), encoded by CECT7263_RS04170.
- dGTP + Water => Deoxyguanosine + triphosphate(5-) in the cytosol. Nucleoside triphosphate tripolyhydrolase (EC 3.1.5.1), encoded by CECT7263_RS04865 or WP_003828522.1.
- AMP + triphosphate(5-) <=> ADP + Diphosphate in the cytosol. adenylate kinase (Inorganic triphosphate) (EC 2.7.4.3), encoded by CECT7263_RS06975 or WP_003829904.1.
- ATP + proton + sulfate => 5-adenylyl sulfate(2-) + Diphosphate in the cytosol. Sulfate Adenylyltransferase (EC 2.7.7.4), encoded by 1036735.3.72_11.peg or 1036735.3.74_4.peg.
- dUMP + 5,10-Methylenetetrahydrofolate => 7,8-Dihydrofolate + dTMP in the cytosol. Thymidylate Synthase (EC 2.1.1.45), encoded by 1036735.3.1467_20.peg.
- ATP + dTMP => ADP + dTDP in the cytosol. DTMP Kinase (EC 2.7.4.12, 2.7.4.13, 2.7.4.9), encoded by CECT7263_RS08075 or WP_003828045.1.
- ATP + UMP <=> ADP + UDP in the cytosol. UMP Kinase (EC 2.7.4.14, 2.7.4.22, 2.7.4.4), encoded by (CECT7263_RS06975 or WP_003829904.1) or (WP_003832605.1 or CECT7263_RS02965).
- AMP + CTP <=> ADP + CDP in the cytosol. adenylate kinase (CTP), encoded by 1036735.3.352_17.peg.
- CDP + Reduced thioredoxin => dCDP + Water + Oxidized thioredoxin in the cytosol. Ribonucleoside-Diphosphate Reductase (CDP) (EC 1.17.4.1), encoded by CECT7263_RS01635 and CECT7263_RS01640 and CECT7263_RS01630.
- AMP + dCTP <=> ADP + dCDP in the cytosol. adenylate kinase (dCTP), encoded by 1036735.3.352_17.peg.
- ATP + Ammonium + UTP => ADP + CTP + 2 proton + hydrogenphosphate in the cytosol. CTP Synthase (NH3) (EC 6.3.4.2), encoded by CECT7263_RS00940 or (CECT7263_RS08240 or WP_003828800.1).
- CTP + Water + proton => Ammonium + UTP in the cytosol. dCTP deaminase (EC 3.5.4.13), encoded by WP_003833017.1 or CECT7263_RS01765.
- Reduced thioredoxin + UTP => dUTP + Water + Oxidized thioredoxin in the cytosol. ribonucleoside-triphosphate reductase (UTP) (EC 1.17.4.2), encoded by CECT7263_RS04170.
- AMP + UTP <=> ADP + UDP in the cytosol. Uridine triphosphate:AMP phosphotransferase (EC 2.7.4.10), encoded by 1036735.3.352_17.peg.
- CTP + Reduced thioredoxin => dCTP + Water + Oxidized thioredoxin in the cytosol. ribonucleoside-triphosphate reductase (CTP) (EC 1.17.4.2), encoded by CECT7263_RS04170.
- dCTP + Water + proton => dUTP + Ammonium in the cytosol. dCTP deaminase (EC 3.5.4.13), encoded by WP_003833017.1 or CECT7263_RS01765.